One subsystem of AGORA2 Acinetobacter baumannii OIFC099, a genome-scale metabolic model of Acinetobacter baumannii OIFC099, version 2.01: 3 reactions and 2 genes.

1. Guanine Phosphoribosyltransferase, EC 2.4.2.22, 2.4.2.7, 2.4.2.8
   Guanine + 5-Phospho-alpha-D-ribose 1-diphosphate => GMP + Diphosphate  (cytosol)
   Genes: ACIN5099_RS07045
   Rhea 25427; KEGG R01229; MetaNetX MNXR100409

2. Hypoxanthine Phosphoribosyltransferase (Hypoxanthine), EC 2.4.2.8
   Hypoxanthine + 5-Phospho-alpha-D-ribose 1-diphosphate => IMP + Diphosphate  (cytosol)
   Genes: ACIN5099_RS07045
   Rhea 17976; KEGG R01132; MetaNetX MNXR100752

3. uracil phosphoribosyltransferase, EC 2.4.2.9
   5-Phospho-alpha-D-ribose 1-diphosphate + uracil => Diphosphate + UMP  (cytosol)
   Genes: ACIN5099_RS11430 and unknown gene
   KEGG R00966; MetaNetX MNXR105142

Subsystem: Nucleotide salvage pathway